1382923.3 (emmamglass/PATHGENN): Drug metabolism - other enzymes
Organism: Helicobacter pylori oki154
4 reactions and 4 genes.
The model file names no subsystems; reactions are grouped by the subsystem or pathway that their identifiers have in BiGG, VMH, KEGG or MetaCyc, so a group may be only a fragment of its pathway.
Identifiers like dau:Daud_2046 are KEGG genes, often of other species, which seem to stand in for this genome's matching genes.

reaction | equation | compartment | EC | gene rule | PMID
rxn11749_c: 5'-deoxy-5-fluorocytidine aminohydrolase | 5'-Deoxy-5-fluorocytidine + H2O + H+ <-> Doxifluridine + NH3 | cytosol | 3.5.4.5 | dau:Daud_2046 | -
rxn11756_c: alpha-fluoro-beta-ureidopropionic acid amidohydrolase | 2-Fluoro-3-ureidopropionic acid + H2O + 2 H+ -> alpha-Fluoro-beta-alanine + CO2 + NH3 | cytosol | 3.5.1.6 | sulc:CVO_06135 | -
rxn11768_c: 6-thioinosine 5'-monophosphate:NAD+ oxidoreductase | 6-Thioinosine 5'-monophosphate + H2O + NAD <-> 6-Thioxanthine 5'-monophosphate + NADH + H+ | cytosol | 1.1.1.205 | hpye:HPOKI154_04240 | -
rxn11772_c: 6-Thioxanthine 5'-Monophosphate:L-Glutamine Amido-Ligase (Amp-Forming) | H2O + ATP + L-Glutamine + 6-Thioxanthine 5'-monophosphate <-> 6-Thioguanosine monophosphate + PPi + AMP + L-Glutamate + 3 H+ | cytosol | 6.3.5.2 | hpye:HPOKI154_05185 | -